Nucleotide excision repair - Klebsiella pneumoniae subsp. pneumoniae HS11286
KEGG pathway kpm03420
Organism: Klebsiella pneumoniae subsp. pneumoniae HS11286 (Prokaryotes > Bacteria > Enterobacteria > Klebsiella)
Projected from a reference pathway through KEGG orthologs, so not all of it need apply to this organism.
Class: Genetic Information Processing > Replication and repair

Nucleotide excision repair (NER) is a mechanism to recognize and repair bulky DNA damage caused by compounds, environmental carcinogens, and exposure to UV-light. In humans hereditary defects in the NER pathway are linked to at least three diseases: xeroderma pigmentosum (XP), Cockayne syndrome (CS), and trichothiodystrophy (TTD). The repair of damaged DNA involves at least 30 polypeptides within two different sub-pathways of NER known as transcription-coupled repair (TCR-NER) and global genome repair (GGR-NER). TCR refers to the expedited repair of lesions located in the actively transcribed strand of genes by RNA polymerase II (RNAP II). In GGR-NER the first step of damage recognition involves XPC-hHR23B complex together with XPE complex (in prokaryotes, uvrAB complex). The following steps of GGR-NER and TCR-NER are similar.

[Genes]
  KPHS_19950: transcription-repair coupling factor [K03723; EC 5.6.2.4]
  KPHS_02820: excinuclease ABC subunit A [K03701]
  KPHS_16320: excinuclease ABC subunit B [K03702]
  KPHS_34320: excinuclease ABC subunit C [K03703]
  KPHS_01570: DNA-dependent helicase II [K03657; EC 5.6.2.4]
  KPHS_00210: DNA polymerase I [K02335; EC 2.7.7.7]
  KPHS_38240: NAD-dependent DNA ligase LigA [K01972; EC 6.5.1.2]
  KPHS_51610: DNA ligase [K01972; EC 6.5.1.2]

[Related pathways]
  RNA polymerase
